Valine, leucine and isoleucine biosynthesis in Klebsiella pneumoniae
Subsystem of 573.0 (lanl/friendlyNets), a genome-scale metabolic model of Klebsiella pneumoniae. It holds 11 reactions and 16 genes.
The model file names no subsystems; reactions are grouped by the subsystem or pathway that their identifiers have in BiGG, VMH, KEGG or MetaCyc, so a group may be only a fragment of its pathway.

reaction | equation | compartment | EC | gene rule | PMID
(R)-2,3-Dihydroxy-3-methylpentanoate:NADP+ oxidoreductase (isomerizing) | 2,3-Dihydroxy-3-methylvalerate + NADP <-> (R)-3-Hydroxy-3-methyl-2-oxopentanoate + NADPH + H+ | cytosol | 1.1.1.86 | WP_002883178.1 | -
L-Valine:pyruvate aminotransferase | L-Valine + Pyruvate <-> L-Alanine + 3-Methyl-2-oxobutanoate | cytosol | 2.6.1.66 | WP_002922359.1 | -
acetyl-CoA:3-methyl-2-oxobutanoate C-acetyltransferase (thioester-hydrolysing, carboxymethyl-forming) | H2O + Acetyl-CoA + 3-Methyl-2-oxobutanoate -> 2-Isopropylmalate + CoA + H+ | cytosol | 2.3.3.13, 4.1.3.12 | WP_002914344.1 or WP_002888490.1 | -
2-Isopropylmalate hydro-lyase | 2-Isopropylmalate <-> H2O + 2-Isopropylmaleate | cytosol | 4.2.1.33 | ((WP_002888481.1 or WP_004152719.1) and WP_002888484.1) or WP_002888484.1 or WP_002888481.1 or WP_004152719.1 | -
3-Isopropylmalate hydro-lyase | 3-Isopropylmalate <-> 2-Isopropylmaleate + H2O | cytosol | 4.2.1.33 | ((WP_002888481.1 or WP_004152719.1) and WP_002888484.1) or WP_002888484.1 or WP_002888481.1 or WP_004152719.1 | -
3-Isopropylmalate:NAD+ oxidoreductase | NAD + 3-Isopropylmalate <-> 2-isopropyl-3-oxosuccinate + NADH + H+ | cytosol | 1.1.1.85 | WP_002888487.1 | -
2-Oxo-4-methyl-3-carboxypentanoate decarboxylation | H+ + 2-isopropyl-3-oxosuccinate -> CO2 + 4MOP | cytosol | - | - | -
(R)-2,3-Dihydroxy-3-methylpentanoate hydro-lyase | 2,3-Dihydroxy-3-methylvalerate -> H2O + 3MOP | cytosol | 4.2.1.9 | WP_002883173.1 | -
(2R,3S)-3-methylmalate:NAD+ oxidoreductase | NADH + CO2 + 2-Oxobutyrate <-> D-erythro-3-Methylmalate + NAD | cytosol | 1.1.1.85 | WP_002888487.1 | -
(R)-2,3-Dihydroxy-3-methylbutanoate:NADP+ oxidoreductase (isomerizing) | NADP + 2,3-Dihydroxy-isovalerate <-> 2-Oxo-3-hydroxyisovalerate + NADPH + H+ | cytosol | 1.1.1.86 | WP_002883178.1 | -
pyruvate:2-oxobutanoate acetaldehydetransferase (decarboxylating) | Pyruvate + H+ + 2-Oxobutyrate -> 2-Aceto-2-hydroxybutanoate + CO2 | cytosol | 2.2.1.6 | WP_002888536.1 or WP_002883170.1 or WP_002923283.1 or WP_004198592.1 or WP_002888534.1 or WP_002883142.1 or WP_004200174.1 | -